NT5001 (franciscozorrilla/melanie_screen_GEMs): Inorganic Ion Transport and Metabolism
Organism: an organism or community that the file does not name
47 reactions and 28 genes.
The model file names no subsystems; reactions are grouped by the subsystem or pathway that their identifiers have in BiGG, VMH, KEGG or MetaCyc, so a group may be only a fragment of its pathway.

reaction | equation | compartment | EC | gene rule | PMID
ASR: Arsenate reductase | Arsenate + 2 Reduced glutathione → Arsenite + Oxidized glutathione + H2O | cytosol | 1.20.4.1 | - | -
CA2t3pp: Calcium (Ca+2) transport out via proton antiport (periplasm) | Calcium [cytosol] + H+ [periplasm] → H+ [cytosol] + Calcium [periplasm] | several | - | - | -
CAt6pp: Calcium / sodium antiporter (1:1) | Calcium [cytosol] + Sodium [periplasm] ⇌ Sodium [cytosol] + Calcium [periplasm] | several | - | NZ_AP025240_1_1331 | -
CD2tpp: Cadmium (+2) transport in via permease (no H+) | Cadmium [periplasm] → Cadmium [cytosol] | several | - | - | -
CLt3_2pp: Chloride transport out via proton antiport (2:1) (periplasm) | H+ [cytosol] + 2 Chloride [periplasm] → 2 Chloride [cytosol] + H+ [periplasm] | several | - | NZ_AP025240_1_2438 or NZ_AP025240_1_32 | -
CU1Opp: Cuprous Oxidase (Cu+1) | 4 Cu+ + 4 H+ + O2 → 4 Cu2+ + 2 H2O | periplasm | 1.16.3 | - | -
FDMO: FMNH2-dependent monooxygenase | Reduced FMN + Isethionic acid + O2 → FMN + Glycolaldehyde + H+ + H2O + Sulfite | cytosol | 1.14.14.5 | - | -
FDMO4: FMNH2-dependent monooxygenase (butanesulfonate) | Butanesulfonate + Reduced FMN + O2 → Butanal + FMN + H+ + H2O + Sulfite | cytosol | 1.14.14.5 | - | -
FDMO6: FMNH2-dependent monooxygenase (sulfoacetate) | Reduced FMN + O2 + Sulfoacetate → FMN + Glyoxylate + H+ + H2O + Sulfite | cytosol | - | - | -
FE2abcpp: Iron (II) transport via ABC system (periplasm) | ATP [cytosol] + H2O [cytosol] + Fe2+ [periplasm] → ADP [cytosol] + Fe2+ [cytosol] + H+ [cytosol] + Phosphate [cytosol] | several | - | NZ_AP025240_1_503 | -
FE2t2pp: Iron (II) transport in via proton symport (periplasm) | Fe2+ [periplasm] + H+ [periplasm] → Fe2+ [cytosol] + H+ [cytosol] | several | - | NZ_AP025240_1_101 | -
FE3abcpp: Iron (III) transport via ABC system (periplasm to cytoplasm) | ATP [cytosol] + H2O [cytosol] + Fe3+ [periplasm] → ADP [cytosol] + Fe3+ [cytosol] + H+ [cytosol] + Phosphate [cytosol] | several | 3.6.3.30 | NZ_AP025240_1_3825 | -
FE3DCITabcpp: Iron transport from ferric-dicitrate via ABC system (periplasm) | ATP [cytosol] + H2O [cytosol] + Fe(III)dicitrate [periplasm] → ADP [cytosol] + 2 Citrate [cytosol] + Fe3+ [cytosol] + H+ [cytosol] + Phosphate [cytosol] | several | - | NZ_AP025240_1_3209 | -
FEENTERabcpp: Fe-enterobactin transport via ABC system (periplasm) | ATP [cytosol] + H2O [cytosol] + Fe-enterobactin [periplasm] → ADP [cytosol] + Fe-enterobactin [cytosol] + H+ [cytosol] + Phosphate [cytosol] | several | 3.6.3.34 | NZ_AP025240_1_3209 | -
FEENTERR1: Fe-enterobactin reduction (Fe(III)-unloading) | FADH2 + 2 Fe-enterobactin → 2 Enterochelin + FAD + 2 Fe2+ + 2 H+ | cytosol | - | - | -
FEENTERR2: Fe-enterobactin reduction (Fe(III)-unloading) | 2 Fe-enterobactin + Reduced FMN → 2 Enterochelin + 2 Fe2+ + FMN + 2 H+ | cytosol | - | - | -
FEENTERtex: Enterochelin transport (secretion periplasm) | Enterochelin [periplasm] + H+ [periplasm] → H+ [cytosol] + Enterochelin [extracellular space] | several | - | NZ_AP025240_1_2802 | -
MG2uabcpp: Magnesium (Mg+2) ABC transporter (ubtake, periplasm) | ATP [cytosol] + H2O [cytosol] + Magnesium [periplasm] → ADP [cytosol] + H+ [cytosol] + Magnesium [cytosol] + Phosphate [cytosol] | several | 3.6.3.2 | NZ_AP025240_1_1911 or NZ_AP025240_1_3324 | -
MNabc_1: Manganese Mn2 transport via ABC system periplasm | ATP [cytosol] + H2O [cytosol] + Mn2+ [periplasm] → ADP [cytosol] + H+ [cytosol] + Mn2+ [cytosol] + Phosphate [cytosol] | several | 3.6.3.35 | NZ_AP025240_1_2788 | -
MOBDabcpp: Molybdate transport via ABC system (periplasm) | ATP [cytosol] + H2O [cytosol] + Molybdate [periplasm] → ADP [cytosol] + H+ [cytosol] + Molybdate [cytosol] + Phosphate [cytosol] | several | 3.6.3.29 | NZ_AP025240_1_2503 or NZ_AP025240_1_2788 or NZ_AP025240_1_2870 | -
N2Otpp: Nitrious oxide transport (diffusion) | Nitrous oxide [periplasm] ⇌ Nitrous oxide [cytosol] | several | - | none (spontaneous) | -
NAt3_2pp: Sodium proton antiporter (H:NA is 2) (periplasm) | Sodium [cytosol] + 2 H+ [periplasm] → 2 H+ [cytosol] + Sodium [periplasm] | several | - | NZ_AP025240_1_3872 | -
NAt3pp: Sodium transport out via proton antiport (cytoplasm to periplasm) | Sodium [cytosol] + H+ [periplasm] → H+ [cytosol] + Sodium [periplasm] | several | - | NZ_AP025240_1_207 | -
NH4tpp: Ammonia reversible transport (periplasm) | Ammonium [periplasm] ⇌ Ammonium [cytosol] | several | - | none (spontaneous) | -
NO3t7pp: Nitrate transport in via nitrite antiport (periplasm) | Nitrite [cytosol] + Nitrate [periplasm] → Nitrate [cytosol] + Nitrite [periplasm] | several | - | - | -
NOtpp: NO transport (diffusion) | Nitric oxide [periplasm] ⇌ Nitric oxide [cytosol] | several | - | none (spontaneous) | -
O2tpp: O2 transport via diffusion (periplasm) | O2 [periplasm] ⇌ O2 [cytosol] | several | - | none (spontaneous) | -
PIt2rpp: Phosphate reversible transport via symport (periplasm) | H+ [periplasm] + Phosphate [periplasm] ⇌ H+ [cytosol] + Phosphate [cytosol] | several | - | NZ_AP025240_1_2710 | -
PIuabcpp: Phosphate transport via ABC system (uptake, periplasm) | ATP [cytosol] + H2O [cytosol] + Phosphate [periplasm] → ADP [cytosol] + H+ [cytosol] + 2 Phosphate [cytosol] | several | 3.6.3.27 | NZ_AP025240_1_3909 | -
SALCHS2FEtonex: Salmochelin s2 Fe III import | H+ [periplasm] + Salmochelin-S2-Fe-III [extracellular space] → H+ [cytosol] + Salmochelin-S2-Fe-III [periplasm] | several | - | NZ_AP025240_1_2121 | -
SALCHS2FEabcpp: Salmochelin s2 Fe III transport via ABC system periplasm | ATP [cytosol] + H2O [cytosol] + Salmochelin-S2-Fe-III [periplasm] → ADP [cytosol] + H+ [cytosol] + Phosphate [cytosol] + Salmochelin-S2-Fe-III [cytosol] | several | - | NZ_AP025240_1_3209 | -
SALCHS2FER2: Salmochelin s2 Fe III reduction and offloading | Reduced FMN + 2 Salmochelin-S2-Fe-III → 2 Fe2+ + FMN + 2 H+ + 2 Salmochelin-S2 | cytosol | - | - | -
SALCHS2H: Salmochelin s2 hydrolase | H2O + Salmochelin-S2 → Salmochelin-S1 + Salmochelin-SX | cytosol | - | - | -
SALCHS1H: Salmochelin s1 hydrolase | H2O + Salmochelin-S1 → 2,3-dihydroxybenzoylserine + Salmochelin-SX | cytosol | - | - | -
SALCHS4FEabcpp: Salmochelin S4 Fe III transport via ABC system periplasm | ATP [cytosol] + H2O [cytosol] + Salmochelin-S4-Fe-III [periplasm] → ADP [cytosol] + H+ [cytosol] + Phosphate [cytosol] + Salmochelin-S4-Fe-III [cytosol] | several | - | NZ_AP025240_1_3209 | -
SALCHS4FER1: Salmochelin S4 Fe III reduction Fe III unloading | FADH2 + 2 Salmochelin-S4-Fe-III → FAD + 2 Fe2+ + 2 H+ + 2 Salmochelin-S4 | cytosol | - | - | -
SALCHS4FER2: Salmochelin S4 Fe III reduction Fe III unloading | Reduced FMN + 2 Salmochelin-S4-Fe-III → 2 Fe2+ + FMN + 2 H+ + 2 Salmochelin-S4 | cytosol | - | - | -
SALCHS4Hpp: Salmochelin s4 hydrolase | H2O + Salmochelin-S4 → Salmochelin-S2 | periplasm | - | - | -
SALCHS2tex: Salmochelin s2 secretion | Salmochelin-S2 [periplasm] → Salmochelin-S2 [extracellular space] | several | - | - | -
SALCHS4tex: Salmochelin S4 transport secretion periplasm | H+ [periplasm] + Salmochelin-S4 [periplasm] → H+ [cytosol] + Salmochelin-S4 [extracellular space] | several | - | - | -
SULabcpp: Sulfate transport via ABC system (periplasm) | ATP [cytosol] + H2O [cytosol] + Sulfate [periplasm] → ADP [cytosol] + H+ [cytosol] + Phosphate [cytosol] + Sulfate [cytosol] | several | 3.6.3.25 | NZ_AP025240_1_2503 or NZ_AP025240_1_2788 or NZ_AP025240_1_2870 | -
TSULabcpp: Thiosulfate transport via ABC system (periplasm) | ATP [cytosol] + H2O [cytosol] + Thiosulfate [periplasm] → ADP [cytosol] + H+ [cytosol] + Phosphate [cytosol] + Thiosulfate [cytosol] | several | 3.6.3.25 | NZ_AP025240_1_2503 or NZ_AP025240_1_2788 or NZ_AP025240_1_2870 | -
Kabcpp: Potassium ABC transporter (periplasm) | ATP [cytosol] + H2O [cytosol] + Potassium [periplasm] → ADP [cytosol] + H+ [cytosol] + Potassium [cytosol] + Phosphate [cytosol] | several | 3.6.3.12 | NZ_AP025240_1_3343 | -
Kt3pp: Potassium transport out via proton antiport (periplasm) | Potassium [cytosol] + H+ [periplasm] → H+ [cytosol] + Potassium [periplasm] | several | - | NZ_AP025240_1_3785 | -
Kt2pp: Potassium transport in via proton symport (periplasm) | H+ [periplasm] + Potassium [periplasm] → H+ [cytosol] + Potassium [cytosol] | several | - | NZ_AP025240_1_1745 or NZ_AP025240_1_3711 or (NZ_AP025240_1_1745 and NZ_AP025240_1_3711) or (NZ_AP025240_1_2450 and NZ_AP025240_1_3470) | -
ZN2abcpp: Zinc (Zn+2) ABC transporter, efflux (periplasm) | ATP [cytosol] + H2O [cytosol] + Zinc [cytosol] → ADP [cytosol] + H+ [cytosol] + Phosphate [cytosol] + Zinc [periplasm] | several | 3.6.3.5 | NZ_AP025240_1_2476 | -
ZNabcpp: Zinc (Zn+2) transport via ABC system (periplasm) | ATP [cytosol] + H2O [cytosol] + Zinc [periplasm] → ADP [cytosol] + H+ [cytosol] + Phosphate [cytosol] + Zinc [cytosol] | several | 3.6.3.5 | NZ_AP025240_1_1204 or NZ_AP025240_1_2016 or NZ_AP025240_1_2788 or NZ_AP025240_1_308 | -

Genes: NZ_AP025240_1_1331, NZ_AP025240_1_2438, NZ_AP025240_1_32, NZ_AP025240_1_503, NZ_AP025240_1_101, NZ_AP025240_1_3825, NZ_AP025240_1_3209, NZ_AP025240_1_2802, NZ_AP025240_1_3343, NZ_AP025240_1_1745, NZ_AP025240_1_3711, NZ_AP025240_1_2450, NZ_AP025240_1_3470, NZ_AP025240_1_3785, NZ_AP025240_1_1911, NZ_AP025240_1_3324, NZ_AP025240_1_2788, NZ_AP025240_1_2503, NZ_AP025240_1_2870, NZ_AP025240_1_3872, NZ_AP025240_1_207, NZ_AP025240_1_2710, NZ_AP025240_1_3909, NZ_AP025240_1_2121, NZ_AP025240_1_2476, NZ_AP025240_1_1204, NZ_AP025240_1_2016, NZ_AP025240_1_308